One subsystem of ModelinRefCondition_eig3p (SystemsBioinformatics/cbmpy), a genome-scale metabolic model of an organism or community that the file does not name: 12 reactions.
The model file names no subsystems; reactions are grouped by the subsystem or pathway that their identifiers have in BiGG, VMH, KEGG or MetaCyc, so a group may be only a fragment of its pathway.

- D-Glucose 6-phosphate + NADP+ → H+ + NADPH + 6-phospho-D-glucono-1,5-lactone in the cytosol. beta-D-Glucose-6-phosphate_NADP+ 1-oxoreductase (EC 1.1.1.363, 1.1.1.49), no gene assigned.
- H2O + 6-phospho-D-glucono-1,5-lactone → H+ + 6-Phospho-D-gluconate in the cytosol. 6-phosphogluconolactonase (EC 3.1.1.31), no gene assigned.
- NADP+ + 6-Phospho-D-gluconate → CO2 + NADPH + D-Ribulose 5-phosphate in the cytosol. phosphogluconate dehydrogenase (EC 1.1.1.351, 1.1.1.44), no gene assigned.
- alpha-D-Ribose 5-phosphate ⇌ D-Ribulose 5-phosphate in the cytosol. ribose-5-phosphate isomerase (EC 5.3.1.6), no gene assigned.
- D-Ribulose 5-phosphate ⇌ D-Xylulose 5-phosphate in the cytosol. ribulose 5-phosphate 3-epimerase (EC 5.1.3.1), no gene assigned.
- alpha-D-Ribose 5-phosphate + D-Xylulose 5-phosphate ⇌ Glyceraldehyde 3-phosphate + Sedoheptulose 7-phosphate in the cytosol. transketolase (EC 2.2.1.1), no gene assigned.
- Glyceraldehyde 3-phosphate + Sedoheptulose 7-phosphate ⇌ D-Erythrose 4-phosphate + D-Fructose 6-phosphate in the cytosol. transaldolase (EC 2.2.1.2), no gene assigned.
- Sedoheptulose 1,7-bisphosphate ⇌ D-Erythrose 4-phosphate + Dihydroxyacetone phosphate in the cytosol. Sedoheptulose 1,7-bisphosphate D-glyceraldehyde-3-phosphate-lyase (EC 4.1.2, 4.1.2.13), no gene assigned.
- D-Erythrose 4-phosphate + D-Xylulose 5-phosphate ⇌ Glyceraldehyde 3-phosphate + D-Fructose 6-phosphate in the cytosol. transketolase(2) (EC 2.2.1.1), no gene assigned.
- ATP + Sedoheptulose 7-phosphate → ADP + H+ + Sedoheptulose 1,7-bisphosphate in the cytosol. phosphofructokinase (s7p) (EC 2.7.1, 2.7.1.11), no gene assigned.
- H2O + Sedoheptulose 1,7-bisphosphate → Phosphate + Sedoheptulose 7-phosphate in the cytosol. sedoheptulose-bisphosphatase (EC 3.1.3.11, 3.1.3.37), no gene assigned.
- D-Glucose 6-phosphate + NADP+ → H+ + NADPH + 6-phospho-D-glucono-1,5-lactone in the cytosol. glucose 6-phosphate dehydrogenase, no gene assigned.

Subsystem: Pentose phosphate pathway